One subsystem of Lactobacillus odoratitofui DSM 19909 = JCM 15043 (Tjmoutinho/Lactobacillus), a genome-scale metabolic model of Secundilactobacillus odoratitofui DSM 19909 = JCM 15043: 4 reactions and 3 genes.
The model file names no subsystems; reactions are grouped by the subsystem or pathway that their identifiers have in BiGG, VMH, KEGG or MetaCyc, so a group may be only a fragment of its pathway.

1. rxn04779, EC 3.5.4.-
   H2O + H+ + Cyromazine ⇌ NH3 + N-Cyclopropylammeline  (cytosol)
   Genes: 1423776_._3_._peg_._2400

2. rxn04780, EC 3.5.4.-
   H2O + H+ + N-Cyclopropylammeline ⇌ NH3 + N-Cyclopropylammelide  (cytosol)
   Genes: 1423776_._3_._peg_._2400

3. rxn04781, EC 3.5.4.-
   H2O + H+ + N-Cyclopropylammelide ⇌ Cyanuric acid + Cyclopropylamine  (cytosol)
   Genes: 1423776_._3_._peg_._2400

4. biuret amidohydrolase, EC 3.5.1.84
   H2O + Biuret ⇌ NH3 + Allophanate  (cytosol)
   Genes: 1423776_._3_._peg_._2424 or 1423776_._3_._peg_._669

Subsystem: Atrazine degradation